699037.5 (emmamglass/PATHGENN): Valine, leucine and isoleucine biosynthesis
Organism: Clostridioides difficile M68
16 reactions and 8 genes.
The model file names no subsystems; reactions are grouped by the subsystem or pathway that their identifiers have in BiGG, VMH, KEGG or MetaCyc, so a group may be only a fragment of its pathway.
Identifiers like cdc:CD196_1437 are KEGG genes, often of other species, which seem to stand in for this genome's matching genes.

1. (S)-2-acetolactate pyruvate-lyase (carboxylating), EC 2.2.1.6, 4.1.3.18
   2 Pyruvate + H+ => CO2 + (2S)-2-hydroxy-2-methyl-3-oxobutanoate  (cytosol)
   Genes: cdc:CD196_1437

2. (R)-2,3-Dihydroxy-3-methylbutanoate:NADP+ oxidoreductase (isomerizing), EC 1.1.1.86
   NADPH + H+ + (2S)-2-hydroxy-2-methyl-3-oxobutanoate <=> (2R)-2,3-dihydroxy-3-methylbutanoate + NADP  (cytosol)
   Genes: cdc:CD196_1436

3. (R)-2,3-Dihydroxy-3-methylbutanoate hydro-lyase, EC 4.2.1.9
   (2R)-2,3-dihydroxy-3-methylbutanoate => H2O + 3-Methyl-2-oxobutanoate  (cytosol)
   Genes: cdc:CD196_1884

4. 2-Isopropylmalate Synthase, EC 2.3.3.13, 4.1.3.12
   H2O + Acetyl-CoA + 3-Methyl-2-oxobutanoate => 2-Isopropylmalate + CoA + H+  (cytosol)
   Genes: cdy:F3K33_10860 or cdc:CD196_0862

5. Isopropylmalate Isomerase, EC 4.2.1.33
   2-Isopropylmalate <=> 2-Isopropylmaleate + H2O  (cytosol)
   Genes: cdf:CD630_09900 or cdf:CD630_09910

6. Isopropylmalate Isomerase, EC 4.2.1.33
   3-Isopropylmalate <=> H2O + 2-Isopropylmaleate  (cytosol)
   Genes: cdf:CD630_09900 or cdf:CD630_09910

7. (S)-2-Acetolactate methylmutase, EC 1.1.1.86, 5.4.99.3
   (2S)-2-hydroxy-2-methyl-3-oxobutanoate <=> 2-Oxo-3-hydroxyisovalerate  (cytosol)
   Genes: cdc:CD196_1436

8. (R)-2,3-Dihydroxy-3-methylbutanoate:NADP+ oxidoreductase, EC 1.1.1.86
   NADP + 2,3-Dihydroxy-isovalerate <=> NADPH + H+ + 2-Oxo-3-hydroxyisovalerate  (cytosol)
   Genes: cdc:CD196_1436

9. (2R,3S)-3-isopropylmalate:NAD+ oxidoreductase, EC 1.1.1.85
   3-Isopropylmalate + NAD <=> 2-isopropyl-3-oxosuccinate + NADH + H+  (cytosol)
   Genes: cdf:CD630_09920

10. (R)-2,3-Dihydroxy-3-methylpentanoate:NADP+ oxidoreductase, EC 1.1.1.86
   2,3-Dihydroxy-3-methylvalerate + NADP <=> NADPH + H+ + (R)-3-Hydroxy-3-methyl-2-oxopentanoate  (cytosol)
   Genes: cdc:CD196_1436

11. (S)-2-Aceto-2-hydroxybutanoate:NADP+ oxidoreductase (isomerizing), EC 1.1.1.86, 5.4.99.3
   2-Aceto-2-hydroxybutanoate <=> (R)-3-Hydroxy-3-methyl-2-oxopentanoate  (cytosol)
   Genes: cdc:CD196_1436

12. Dihydroxy-Acid Dehydratase, EC 4.2.1.9
   2,3-Dihydroxy-3-methylvalerate => H2O + 3MOP  (cytosol)
   Genes: cdc:CD196_1884

13. (R)-2-Methylmalate Hydro-Lyase, EC 4.2.1.35
   D-Citramalate <=> H2O + Citraconate  (cytosol)
   Genes: cdf:CD630_09900 or cdf:CD630_09910

14. 2-methylmaleate hydratase
   Citraconate + H2O <=> D-erythro-3-Methylmalate  (cytosol)
   Genes: cdf:CD630_09900 or cdf:CD630_09910

15. (2R,3S)-3-methylmalate:NAD+ oxidoreductase, EC 1.1.1.85
   D-erythro-3-Methylmalate + NAD => NADH + CO2 + 2-Oxobutyrate  (cytosol)
   Genes: cdf:CD630_09920

16. Acetolactate Synthase, EC 2.2.1.6
   Pyruvate + H+ + 2-Oxobutyrate <=> CO2 + 2-Aceto-2-hydroxybutanoate  (cytosol)
   Genes: cdc:CD196_1437

Genes: cdc:CD196_1437, cdf:CD630_09920, cdy:F3K33_10860, cdc:CD196_0862, cdc:CD196_1436, cdc:CD196_1884, cdf:CD630_09900, cdf:CD630_09910